superpathway of chorismate metabolism in an organism or community that the file does not name
Subsystem of BF_SR (itsamit/BovineGut), a genome-scale metabolic model of an organism or community that the file does not name. It holds 4 reactions and 3 genes.
The model file names no subsystems; reactions are grouped by the subsystem or pathway that their identifiers have in BiGG, VMH, KEGG or MetaCyc, so a group may be only a fragment of its pathway.

1. GTP 7,8-8,9-dihydrolase, EC 3.5.4.16
   H2O + GTP -> Formate + H+ + 7,8-Dihydroneopterin 3'-triphosphate  (c0sr)
   Genes: fig|6666666.1104745.peg.1992 or fig|6666666.1104745.peg.2428

2. 1,4-dihydroxy-2-naphthoate octaprenyltransferase, EC 2.5.1.74
   1-4-Dihydroxy-2-naphthoate + Farnesylfarnesylgeraniol <-> 2-Demethylmenaquinol 8 + PPi + CO2  (c0sr)
   Genes: unknown gene

3. GTP 7,8-8,9-dihydrolase, EC 3.5.4.16
   H2O + GTP -> Formate + H+ + 7,8-Dihydroneopterin 3'-triphosphate  (c0bf)
   Genes: fig|6666666.1032887.peg.1981

4. 1,4-dihydroxy-2-naphthoate octaprenyltransferase, EC 2.5.1.74
   Farnesylfarnesylgeraniol + 1-4-Dihydroxy-2-naphthoate -> 2-Demethylmenaquinol 8 + CO2 + PPi  (c0bf)
   Genes: unknown gene

Genes: fig|6666666.1104745.peg.1992, fig|6666666.1104745.peg.2428, fig|6666666.1032887.peg.1981